EMBL GEMs Eubacterium oxidoreducens DSM 3217, a genome-scale metabolic model of Eubacterium oxidoreducens DSM 3217: subsystems with one or two reactions
The model file names no subsystems; reactions are grouped by the subsystem or pathway that their identifiers have in BiGG, VMH, KEGG or MetaCyc, so a group may be only a fragment of its pathway.

Tyrosine metabolism
- 5-Carboxymethyl-2-hydroxymuconate => 5-Carboxy-2-oxohept-3-enedioate in the cytosol. 5 carboxymethyl 2 hydroxymuconate delta isomerase (EC 5.3.3.10), no gene assigned.

Lipids
- Acetyl-CoA + Decanoyl CoA <=> 3-Oxododecanoyl-CoA + Coenzyme A in the cytosol. Acetyl CoA C acyltransferase  decanoyl CoA (EC 2.3.1.16), no gene assigned.
- Nicotinamide adenine dinucleotide + Decanoyl CoA <=> Trans-Dec-2-enoyl-CoA + H+ + Nicotinamide adenine dinucleotide - reduced in the cytosol. Acyl CoA dehydrogenase  decanoyl CoA (EC 1.1.1, 1.3.99.3), encoded by WP_090173489.1.

Aminosugars metabolism
- N-Acetyl-D-glucosamine 6-phosphate <=> N-Acetyl-D-glucosamine 1-phosphate in the cytosol. Phosphoacetylglucosamine mutase (EC 5.4.2.3), no gene assigned.

Nucleotide Metabolism
- AMP + Inorganic triphosphate <=> ADP + Diphosphate in the cytosol. Adenylate kinase (Inorganic triphosphate) (EC 2.7.4.3), encoded by WP_090174559.1.
- ATP + Ammonium + UTP => ADP + CTP + 2 H+ + Phosphate in the cytosol. CTP synthase  NH3 (EC 6.3.4.2), encoded by WP_090173921.1.

Thiamine metabolism
- 5-amino-1-(5-phospho-D-ribosyl)imidazole + 2 H+ => 4-Amino-5-hydroxymethyl-2-methylpyrimidine + Glycolaldehyde + Phosphate in the cytosol. 4 amino 5 hydroxymethyl 2 methylpyrimidine synthetase, no gene assigned.

Glycerolipid metabolism
- D-Glyceraldehyde + H+ + Nicotinamide adenine dinucleotide phosphate - reduced => Glycerol + Nicotinamide adenine dinucleotide phosphate in the cytosol. Alcohol dehydrogenase  glycerol  NADP (EC 1.1.1.72), encoded by WP_090171625.1.

1 2 Propanediol Catabolism
- H+ + Nicotinamide adenine dinucleotide - reduced + Propanal <=> Nicotinamide adenine dinucleotide + 1-Propanol in the cytosol. Alcohol dehydrogenase Propanal (EC 1.1.1.202), encoded by WP_090173951.1.
- Coenzyme A + Nicotinamide adenine dinucleotide + Propanal <=> H+ + Nicotinamide adenine dinucleotide - reduced + Propanoyl-CoA in the cytosol. Methylmalonate-semialdehyde dehydrogenase (propanol) (EC 1.2.1.87), encoded by WP_090173950.1 or WP_090173956.1.

Tryptophan metabolism
- H2O + Nicotinamide adenine dinucleotide + Indole 3 acetaldehyde => 2 H+ + Nicotinamide adenine dinucleotide - reduced + Indole 3 acetate in the cytosol. Aldehyde dehydrogenase (indole-3-acetaldehyde, NAD) (EC 1.2.1.3), no gene assigned.
- 2-Oxoglutarate + L-Tryptophan <=> L-Glutamate + Indolepyruvate in the cytosol. Tryptophan transaminase (EC 2.6.1.27), encoded by WP_090174507.1.

Purine metabolism
- Allantoin [extracellular space] + H+ [extracellular space] <=> Allantoin [cytosol] + H+ [cytosol]. Allantoin transport in via proton symport, no gene assigned.
- ATP + Deoxyadenosine => ADP + DAMP + H+ in the cytosol. Deoxyadenosine kinase (EC 2.7.1.76), no gene assigned.

Ubiquinone Biosynthesis
- 2-Demethylmenaquinone 8 + S-Adenosyl-L-methionine + H+ => S-Adenosyl-L-homocysteine + Menaquinol 8 in the cytosol. S-adenosylmethione:2-demthylmenaquinone methyltransferase (menaquinone 8), no gene assigned.

Starch metabolism
- 199 H2O + Amylose (n=300 repeat units, alpha-1,4-glc) => 100 D-Glucose + 100 Maltose in the extracellular space. Amylose hydrolysis by alpha-1,4-amylase, encoded by WP_090174634.1.

Phenylalanine, tyrosine and tryptophan biosynthesis
- Chorismate + Ammonium => Anthranilate + H+ + H2O + Pyruvate in the cytosol. Anthranilate synthase 2 (EC 4.1.3.27), encoded by WP_090171986.1 and WP_090172049.1.

Alternate Carbon and Nitrogen source, Amines and Polyamines Metabolism
- Betaine aldehyde + H2O + Nicotinamide adenine dinucleotide phosphate => Glycine betaine + 2 H+ + Nicotinamide adenine dinucleotide phosphate - reduced in the cytosol. Betaine-aldehyde dehydrogenase (EC 1.2.1.8), no gene assigned.

Butanoate metabolism
- Nicotinamide adenine dinucleotide + R R 2 3 Butanediol <=> H+ + Nicotinamide adenine dinucleotide - reduced + R Acetoin in the cytosol. R R  butanediol dehydrogenase (EC 1.1.1.4), encoded by WP_090172642.1.
- CO2 + H2O <=> H+ + Bicarbonate in the cytosol. HCO3 equilibration reaction (EC 4.2.1.1), spontaneous (no gene).

Folate biosynthesis
- Dihydroneopterin => Glycolaldehyde + 2 Amino 4 hydroxy 6 hydroxymethyl 7 8 dihydropteridine in the cytosol. Dihydroneopterin aldolase, encoded by WP_090174288.1.
- 4-Aminobenzoate + 2 Amino 4 hydroxy 6 hydroxymethyl 7 8 dihydropteridine => Dihydropteroate + H2O in the cytosol. Dihydropteroate synthase, encoded by WP_090174289.1.

Riboflavin metabolism
- GTP + 3 H2O => Formate + 2 H+ + Diphosphate + 2 5 Diamino 6 hydroxy 4 5 phosphoribosylamino pyrimidine in the cytosol. GTP cyclohydrolase II, encoded by WP_090174656.1.
- H+ + H2O + 2 5 Diamino 6 hydroxy 4 5 phosphoribosylamino pyrimidine => 5-Amino-6-(5'-phosphoribosylamino)uracil + Ammonium in the cytosol. Diaminohydroxyphosphoribosylaminopyrimidine deaminase, encoded by WP_090174691.1.

Polyprenyl Metabolism
- Farnesyl diphosphate + 7 Isopentenyl diphosphate => 7 Diphosphate + All trans Decaprenyl diphosphate in the cytosol. Decaprenyl synthase (EC 2.5.1.91), no gene assigned.
- Isopentenyl diphosphate + All trans Decaprenyl diphosphate => Diphosphate + Undecaprenyl diphosphate in the cytosol. Undecaprenyl-diphosphate synthase, encoded by WP_090172424.1.

Wood Ljungadhl Pathway
- CO2 + H+ + Ferredoxin (reduced form 4:2) => Formate + Ferredoxin (oxidized form 4:2) in the cytosol. Formate Dehydrogenase(Ferredoxin dependent), encoded by WP_090174442.1.

Membrane Metabolism
- 5 L Glutamyl L alanine => L-Alanine + 5-Oxoproline in the cytosol. GGLUCT2, no gene assigned.

Putative Transporters
- 4-Aminobutanoate [cytosol] + L-Glutamate [extracellular space] <=> L-Glutamate [cytosol] + 4-Aminobutanoate [extracellular space]. 4-aminobutyrate/glutamate antiport, no gene assigned.

Glycogen Metabolism
- 1124 H2O + Glycogen (n=1500 repeat units) (glc alpha 1,4/6 glc) => 750 D-Glucose + 375 Maltose in the extracellular space. Glycogen hydrolysis by samylases, encoded by WP_090174634.1.

Glyoxylate and dicarboxylate metabolism
- Glycine + H2O + O2 => Glyoxylate + Hydrogen peroxide + Ammonium in the cytosol. Glycine oxidase (EC 1.4.3.19, 1.4.3.3), encoded by WP_090173462.1.

Calvin cycle/Pentose phosphate pathway
- (R)-S-Lactoylglutathione <=> Reduced glutathione + Methylglyoxal in the cytosol. Glyoxalase I; Ni-dependent (EC 4.4.1.5), no gene assigned.

Glutathione metabolism
- 2 Reduced glutathione + Hydrogen peroxide => Oxidized glutathione + 2 H2O in the cytosol. Glutathione peridoxase (EC 1.11.1.9), encoded by WP_090174203.1.
- ATP + 2 H2O + 5-Oxoproline => ADP + L-Glutamate + H+ + Phosphate in the cytosol. 5-Oxoproline amidohydrolase (ATP-hydrolysing) (ir) (EC 3.5.2.9), encoded by WP_090174353.1 or WP_090174354.1.

Nitrite metabolism
- 2 H+ + Nicotinamide adenine dinucleotide - reduced + Hydroxylamine => H2O + Nicotinamide adenine dinucleotide + Ammonium in the cytosol. Hydroxylamine reductase (EC 1.7.99.1), encoded by WP_090174714.1.

Channel-type facilitator
- Potassium [cytosol] + H+ [extracellular space] => H+ [cytosol] + Potassium [extracellular space]. Potassium transport out via proton antiport, encoded by WP_090173983.1 or WP_090173984.1 or WP_090173985.1 or WP_090173986.1.

Murein Recycling
- L-alanine-L-glutamate + H2O => L-Alanine + L-Glutamate in the cytosol. L-alanyl-gamma-L-glutamate peptidase (EC 3.4.13.18), encoded by WP_090171530.1.

Starch and sucrose metabolism
- H2O + Maltose => 2 D-Glucose in the cytosol. Alpha glucosidase (EC 3.2.1.20), encoded by WP_090174634.1 or WP_090174635.1.

NAD Metabolism
- ATP + Deamino-NAD+ + L-Glutamine + H2O => AMP + L-Glutamate + H+ + Nicotinamide adenine dinucleotide + Diphosphate in the cytosol. Nicotinate-mononucleotide adenylyltransferase (EC 6.3.5.1), encoded by WP_090173820.1.
- Phosphate + N Ribosylnicotinamide C11H15N2O5 <=> H+ + Nicotinamide + Alpha-D-Ribose 1-phosphate in the cytosol. Purine nucleoside phosphorylase (EC 2.4.2.1), encoded by WP_090173669.1.

Nicotinate and nicotinamide metabolism
- H+ + Nicotinate + 5-Phospho-alpha-D-ribose 1-diphosphate => Nicotinate D-ribonucleotide + Diphosphate in the cytosol. NAPRTase (EC 2.4.2.11), encoded by WP_090174415.1.

Biomass and maintenance functions
- ATP + H2O => ADP + H+ + Phosphate in the cytosol. Nucleoside-triphosphatase (ATP) (EC 3.6.4.9), encoded by WP_090173286.1 or WP_090173724.1 or WP_090174425.1.
- ATP + H2O => ADP + H+ + Phosphate in the cytosol. ATP maintenance requirement (EC 3.6.1.15, 3.6.1.3, 3.6.1.5), spontaneous (no gene).

Nitrate Reduction Pathway
- 5 H+ + Nitrite + 2 Ferredoxin (reduced form 4:2) => H2O + 2 Ferredoxin (oxidized form 4:2) + Hydroxylamine in the cytosol. Nitrite Reductase (hydroxylamine forming), no gene assigned.

Central Metabolism
- Acetoacetate + Succinyl-CoA => Acetoacetyl-CoA + Succinate in the cytosol. 3-oxoacid CoA-transferase (Succinyl-CoA: acetoacetate) (EC 2.8.3.5), encoded by WP_090174525.1.
- ATP + Phosphate + Pyruvate => AMP + H+ + Phosphoenolpyruvate + Diphosphate in the cytosol. Pyruvate,phosphate dikinase. (EC 2.7.9.1), encoded by WP_090172899.1.

Photorespiration/Glyoxylate Degredation
- H+ + Oxalate => CO2 + Formate in the cytosol. Oxalate decarboxylase (EC 4.1.1.2), encoded by WP_090171833.1.

Sulfur metabolism
- H2O + 3'-Phosphoadenylyl sulfate => 2 H+ + Adenosine 3',5'-bisphosphate + Sulfate in the cytosol. PAPSSH (EC 3.6.2.2), no gene assigned.
- 2 Reduced glutathione + Thiosulfate <=> Oxidized glutathione + Hydrogen sulfide + Sulfite in the cytosol. Thiosulfate Reductase (EC 2.8.1.3), no gene assigned.

TCA cycle
- ATP + Bicarbonate + Pyruvate => ADP + H+ + Oxaloacetate + Phosphate in the cytosol. Pyruvate carboxylase (EC 6.4.1.1), encoded by WP_090173770.1.

Nucleotides and nucleic acids
- ATP + 2-(Formamido)-N1-(5-phospho-D-ribosyl)acetamidine => ADP + 5-amino-1-(5-phospho-D-ribosyl)imidazole + H+ + Phosphate in the cytosol. Phosphoribosylaminoimidazole synthetase (EC 6.3.3.1), encoded by WP_090174180.1.

Pyridoxine Metabolism
- 2 Hydrogen peroxide + Pyridoxamine => 2 H2O + Ammonium + 0.5 O2 + Pyridoxal in the cytosol. Pyridoxal oxidase (EC 1.4.3.5), no gene assigned.

Raffinose Metabolism
- H2O + Raffinose => D-Fructose + Melibiose in the cytosol. Raffinose hydrolyzing enzyme (EC 3.2.1.26), encoded by WP_090173783.1.

Pentose and glucuronate interconversions
- ATP + D-Ribulose => ADP + H+ + D-Ribulose 5-phosphate in the cytosol. RBK Dr (EC 2.7.1.16, 2.7.1.47), no gene assigned.

Fructose and mannose metabolism
- Nicotinamide adenine dinucleotide + D-Sorbitol => D-Fructose + H+ + Nicotinamide adenine dinucleotide - reduced in the cytosol. D sorbitol dehydrogenase  D fructose producing (EC 1.1.1.15), encoded by WP_090173882.1.

Secondary transporters
- H+ [extracellular space] + D-Sorbitol [extracellular space] => H+ [cytosol] + D-Sorbitol [cytosol]. D sorbitol transport in via proton symport, no gene assigned.

Glycogen and sucrose metabolism
- D-Fructose 6-phosphate + UDPglucose => H+ + Sucrose 6-phosphate + UDP in the cytosol. Sucrose phosphate synthase (EC 2.4.1.14), no gene assigned.

Oxidoreduction of electron transfer metabolites
- H+ + Nicotinamide adenine dinucleotide phosphate - reduced + Succinyl-CoA <=> Coenzyme A + Nicotinamide adenine dinucleotide phosphate + Succinic semialdehyde in the cytosol. Succinyl-coA reductase (NADPH) (EC 1.2.1.76), no gene assigned.

FUM transport
- Succinate [cytosol] + Fumarate [extracellular space] <=> Fumarate [cytosol] + Succinate [extracellular space]. Succinate:fumarate antiporter, no gene assigned.

Lipopolysaccharide biosynthesis
- DTDP-L-rhamnose + Nicotinamide adenine dinucleotide phosphate <=> DTDP-4-dehydro-6-deoxy-L-mannose + H+ + Nicotinamide adenine dinucleotide phosphate - reduced in the cytosol. DTDP-4-dehydrorhamnose reductase (EC 1.1.1.133), encoded by WP_090174451.1.

Glycine, serine, alanine, and threonine metabolism
- L-Allo-threonine => Acetaldehyde + Glycine in the cytosol. L-allo-Threonine Aldolase (EC 4.1.2.5), encoded by WP_090174235.1.
- L-Threonine => Acetaldehyde + Glycine in the cytosol. Threonine aldolase (EC 4.1.2.5), encoded by WP_090174235.1.